Citrobacter_youngae_Metacyc (JunGeng/Microbiota-D3): palmitoleate biosynthesis I (from (5Z)-dodec-5-enoate)
Organism: Citrobacter youngae
9 reactions and 6 genes.

reaction | equation | compartment | EC | gene rule | PMID
3-oxo-cis-Delta7-tetradecenoyl-[acp] synthase | Cis-Delta5-dodecenoyl-ACPs + Malonyl-acyl-carrierprotein- + H+ -> 3-oxo-cis-D7-tetradecenoyl-ACPs + Acyl carrier protein + CO2 | system | 2.3.1.179, 2.3.1.41 | WP_124021817.1 | -
3-oxo-cis-Delta7-tetradecenoyl-[acp] reductase | 3-oxo-cis-D7-tetradecenoyl-ACPs + NADPH + H+ -> 3-hydroxy-cis-D7-tetraecenoyl-ACPs + NADP+ | system | 1.1.1.100 | fabG [WP_003036255.1] or QRZ63_RS21315 [WP_048213606.1] | -
3-hydroxy cis Delta7-tetradecenoyl-[acp] dehydratase | 3-hydroxy-cis-D7-tetraecenoyl-ACPs -> Trans-D2-cis-D7-tetradecenoyl-ACPs + H2O | system | 4.2.1.59 | fabZ [WP_003018528.1] | -
cis-Delta7-tetradecenoyl-[acp]:NAD+ oxidoreductase | NADH + H+ + Trans-D2-cis-D7-tetradecenoyl-ACPs -> Cis-Delta7-tetradecenoyl-ACPs + NAD+ | system | 1.3.1.9 | fabI [WP_005126472.1] | -
3-oxo-cis-Delta9-hexadecenoyl-[acp] synthase | Cis-Delta7-tetradecenoyl-ACPs + Malonyl-acyl-carrierprotein- + H+ -> 3-oxo-cis-D9-hexadecenoyl-ACPs + Acyl carrier protein + CO2 | system | 2.3.1.179, 2.3.1.41 | WP_124021817.1 | -
3-oxo-cis-Delta9-hexadecenoyl-[acp] reductase | 3-oxo-cis-D9-hexadecenoyl-ACPs + NADPH + H+ -> 3-hydroxy-cis-D9-hexaecenoyl-ACPs + NADP+ | system | 1.1.1.100 | fabG [WP_003036255.1] or QRZ63_RS21315 [WP_048213606.1] | -
3-hydroxy cis Delta9-hexadecenoyl-[acp] dehydratase | 3-hydroxy-cis-D9-hexaecenoyl-ACPs -> O-[S-(2E,9Z-hexadecadienoylpantetheine)-4'-phosphoryl]-L-serine residue + H2O | system | 4.2.1.59 | fabZ [WP_003018528.1] | -
palmitoleoyl-[acp]:NAD+ oxidoreductase | NADH + H+ + O-[S-(2E,9Z-hexadecadienoylpantetheine)-4'-phosphoryl]-L-serine residue -> NAD+ + O-(S-9Z-hexadecenoylpantetheine-4'-phosphoryl)-L-serine residue | system | 1.3.1.9 | fabI [WP_005126472.1] | -
palmitoleoyl-[acp] thioesterase | O-(S-9Z-hexadecenoylpantetheine-4'-phosphoryl)-L-serine residue + H2O -> Acyl carrier protein + palmitoleate + H+ | system | 3.1.2.14 | WP_061068802.1 | -